Cardiolipin Biosynthesis CL(i-12:0/18:0/19:0/i-19:0) (SMP0239919)

Organism: Homo sapiens
Category: Metabolite Pathway / Metabolic

Description
Cardiolipin (CL) is an important component of the inner mitochondrial membrane where it constitutes about 20% of the total lipid composition. It is essential for the optimal function of numerous enzymes that are involved in mitochondrial energy metabolism (Wikipedia). Cardiolipin biosynthesis occurs mainly in the mitochondria, but there also exists an alternative synthesis route for CDP-diacylglycerol that takes place in the endoplasmic reticulum. This second route may supplement this pathway. All membrane-localized enzymes are coloured dark green in the image. First, dihydroxyacetone phosphate (or glycerone phosphate) from glycolysis is used by the cytosolic enzyme glycerol-3-phosphate dehydrogenase [NAD(+)] to synthesize sn-glycerol 3-phosphate. Second, the mitochondrial outer membrane enzyme glycerol-3-phosphate acyltransferase esterifies an acyl-group to the sn-1 position of sn-glycerol 3-phosphate to form 1-acyl-sn-glycerol 3-phosphate (lysophosphatidic acid or LPA). Third, the enzyme 1-acyl-sn-glycerol-3-phosphate acyltransferase converts LPA into phosphatidic acid (PA or 1,2-diacyl-sn-glycerol 3-phosphate) by esterifying an acyl-group to the sn-2 position of the glycerol backbone. PA is then transferred to the inner mitochondrial membrane to continue cardiolipin synthesis. Fourth, magnesium-dependent phosphatidate cytidylyltransferase catalyzes the conversion of PA into CDP-diacylglycerol. Fifth, CDP-diacylglycerol--glycerol-3-phosphate 3-phosphatidyltransferase synthesizes phosphatidylglycerophosphate (PGP). Sixth, phosphatidylglycerophosphatase and protein-tyrosine phosphatase dephosphorylates PGP to form phosphatidylglycerol (PG). Last, cardiolipin synthase catalyzes the synthesis of cardiolipin by transferring a phosphatidyl group from a second CDP-diacylglycerol to PG. It requires a divalent metal cation cofactor.

Reactions among these elements
1. Dihydroxyacetone phosphate + NADH => Glycerol 3-phosphate + NAD; catalyst: Glycerol-3-phosphate dehydrogenase [NAD(+)], cytoplasmic (GPD1)
2. Isododecanoyl-CoA + Glycerol 3-phosphate => Coenzyme A + LysoPA(i-12:0/0:0); catalyst: Glycerol-3-phosphate acyltransferase (GPAM)

Proteins
Glycerol-3-phosphate dehydrogenase [NAD(+)], cytoplasmic (GPD1, P21695); 1-Acyl-sn-glycerol-3-phosphate acyltransferase epsilon (AGPAT5, Q9NUQ2); Phosphatidate cytidylyltransferase 2 (CDS2, O95674); CDP-diacylglycerol--glycerol-3-phosphate 3-phosphatidyltransferase, mitochondrial (PGS1, Q32NB8); Phosphatidylglycerophosphatase and protein-tyrosine phosphatase 1 (PTPMT1, Q8WUK0); Cardiolipin synthase (CRLS1, Q9UJA2); Glycerol-3-phosphate acyltransferase

Genes in the diagram
GPAM

Metabolites
Coenzyme A; Cytidine monophosphate; Cytidine triphosphate; Dihydroxyacetone phosphate; Glycerol 3-phosphate; Hydrogen Ion; Isododecanoyl-CoA; LysoPA(i-12:0/0:0); NAD; NADH; PG(16:0/16:0); Phosphate; Pyrophosphate; Stearoyl-CoA; Water

References
PMID 16678169, PMID 21173190, PMID 22409430, PMID 16460752, PMID 24549054, PMID 7772607, PMID 14702039, PMID 17974005